PHAs Metabolism in an organism or community that the file does not name
Subsystem of AA7 (Toepfer-Lab/C7-maize-syncom), a genome-scale metabolic model of an organism or community that the file does not name. It holds 96 reactions and 8 genes.
The model file names no subsystems; reactions are grouped by the subsystem or pathway that their identifiers have in BiGG, VMH, KEGG or MetaCyc, so a group may be only a fragment of its pathway.

1. 3 Hydroxyacyl ACPCoA Transacylase (3HAACOAT140)
   (R)-3-Hydroxytetradecanoyl-[acyl-carrier protein] + Coenzyme A ⇌ Acyl carrier protein + (R)-3-hydroxytetradecanoyl-coa  (cytosol)
   Genes: WP_079226726.1
   MetaNetX MNXR94872

2. 3 hydroxyacyl Coa dehydratase   3R  3 hydroxytetradecanoyl CoA (RECOAH6)
   (R)-3-hydroxytetradecanoyl-coa ⇌ H2O + Trans-Tetradec-2-enoyl-CoA  (cytosol)
   Genes: WP_079226399.1

3. R hydroxy acyl CoA thioesterase  C140 (RHACOAE140)
   (R)-3-hydroxytetradecanoyl-coa + H2O → 3 Hydroxytetradecanoic acid + Coenzyme A + H+  (cytosol)
   Genes: WP_027917732.1

4. R 3 Hydroxyacid Acyl CoA Synthetase  C140 (ACSPHAC140)
   3 Hydroxytetradecanoic acid + ATP + Coenzyme A → (R)-3-hydroxytetradecanoyl-coa + AMP + Diphosphate  (cytosol)
   Genes: WP_079229257.1 or WP_079229258.1 or WP_079229722.1

5. 3R  3 Hydroxyacyl CoANADP oxidoreductase (RHACOAR140), EC 1.1.1.36
   3-Oxotetradecanoyl-CoA + H+ + Nicotinamide adenine dinucleotide phosphate - reduced ⇌ (R)-3-hydroxytetradecanoyl-coa + Nicotinamide adenine dinucleotide phosphate  (cytosol)
   Genes: WP_027919443.1
   MetaNetX MNXR104022

6. R 3 Hydroxyacid Acyl CoA Synthetase  C40 (ACSPHAC40)
   ATP + (R)-3-Hydroxybutanoate + Coenzyme A → (R)-3-Hydroxybutyryl-CoA + AMP + Diphosphate  (cytosol)
   Genes: WP_079229257.1 or WP_079229258.1 or WP_079229722.1

7. 3 Hydroxy 4 Acetylthiobutanoyl CoA Hydrolase (HATBH)
   3 Hydroxy 4 acetylthiobutanyl CoA + H2O → 3 Hydroxy 4 acetylthiobutanoic acid + Coenzyme A + H+  (cytosol)
   Genes: WP_027917732.1

8. 3R  3 Hydroxyacyl CoANADP oxidoreductase (RHACOAR100), EC 1.1.1.36
   3-Oxodecanoyl-CoA + H+ + Nicotinamide adenine dinucleotide phosphate - reduced ⇌ (R)-Hydroxydecanoyl-CoA + Nicotinamide adenine dinucleotide phosphate  (cytosol)
   Genes: WP_027919443.1
   MetaNetX MNXR104020

9. 3 hydroxyacyl Coa dehydratase   3R  3 hydroxydecanoyl CoA (RECOAH4)
   (R)-Hydroxydecanoyl-CoA ⇌ Trans-Dec-2-enoyl-CoA + H2O  (cytosol)
   Genes: WP_079226399.1

10. R hydroxy acyl CoA thioesterase  C100 (RHACOAE100)
   (R)-Hydroxydecanoyl-CoA + H2O → 3 hydroxydecanoic acid + Coenzyme A + H+  (cytosol)
   Genes: WP_027917732.1

11. R 3 Hydroxyacid Acyl CoA Synthetase  C100 (ACSPHAC100)
   3 hydroxydecanoic acid + ATP + Coenzyme A → (R)-Hydroxydecanoyl-CoA + AMP + Diphosphate  (cytosol)
   Genes: WP_079229257.1 or WP_079229258.1 or WP_079229722.1

12. 3R  3 Hydroxyacyl CoANADP oxidoreductase (RHACOAR101)
   3 oxo 4Z decenoyl CoA + H+ + Nicotinamide adenine dinucleotide phosphate - reduced ⇌ 3 Hydroxy 4Z decenoyl CoA + Nicotinamide adenine dinucleotide phosphate  (cytosol)
   Genes: WP_027919443.1

13. 3 hydroxyacyl Coa dehydratase   R  3 hydroxy  4Z  decenyl CoA (RECOAH26)
   3 Hydroxy 4Z decenoyl CoA ⇌ 2 trans 4 cis decadienoyl CoA + H2O  (cytosol)
   Genes: WP_079226399.1

14. R hydroxy phenyl acyl CoA thioesterase  C101 (RHACOAEP101)
   3 Hydroxy 4Z decenoyl CoA + H2O → 3 Hydroxy 4Z decenic acid + Coenzyme A + H+  (cytosol)
   Genes: WP_027917732.1

15. R 3 Hydroxyacid Acyl CoA Synthetase  C101 (ACSPHAC101)
   3 Hydroxy 4Z decenic acid + ATP + Coenzyme A → 3 Hydroxy 4Z decenoyl CoA + AMP + Diphosphate  (cytosol)
   Genes: WP_079229257.1 or WP_079229258.1 or WP_079229722.1

16. R  Hydroxyacyl CoANADP oxidoreductase (RHACOAR120)
   3-Oxododecanoyl-CoA + H+ + Nicotinamide adenine dinucleotide phosphate - reduced ⇌ (R)-3-Hydroxydodecanoyl-CoA + Nicotinamide adenine dinucleotide phosphate  (cytosol)
   Genes: WP_027919443.1
   Rhea 45848, 45849; MetaNetX MNXR104021

17. 3 hydroxyacyl Coa dehydratase   3R  3 hydroxydodecanoyl CoA (RECOAH5)
   (R)-3-Hydroxydodecanoyl-CoA ⇌ H2O + Trans-Dodec-2-enoyl-CoA  (cytosol)
   Genes: WP_079226399.1

18. R hydroxy acyl CoA thioesterase  C120 (RHACOAE120)
   (R)-3-Hydroxydodecanoyl-CoA + H2O → 3 Hydroxydodecanoic acid + Coenzyme A + H+  (cytosol)
   Genes: WP_027917732.1

19. R 3 Hydroxyacid Acyl CoA Synthetase  C120 (ACSPHAC120)
   3 Hydroxydodecanoic acid + ATP + Coenzyme A → (R)-3-Hydroxydodecanoyl-CoA + AMP + Diphosphate  (cytosol)
   Genes: WP_079229257.1 or WP_079229258.1 or WP_079229722.1

20. R  Hydroxyacyl CoANADP oxidoreductase (RHACOAR121d5)
   3 oxo 5Z dodedecenyl CoA + H+ + Nicotinamide adenine dinucleotide phosphate - reduced ⇌ (R)-Hydroxydodecanoyl-5-en-CoA + Nicotinamide adenine dinucleotide phosphate  (cytosol)
   Genes: WP_027919443.1

21. 3 hydroxyacyl Coa dehydratase   3R  3 hydroxy  5Z  dodedecenyl CoA (RECOAH22)
   (R)-Hydroxydodecanoyl-5-en-CoA ⇌ Trans cis dodedeca 2 5 dienoyl CoA + H2O  (cytosol)
   Genes: WP_079226399.1

22. R hydroxy acyl CoA thioesterase  C121 (RHACOAE121)
   (R)-Hydroxydodecanoyl-5-en-CoA + H2O → 3 Hydroxydodecanoic 5 en acid + Coenzyme A + H+  (cytosol)
   Genes: WP_027917732.1

23. R 3 Hydroxyacid Acyl CoA Synthetase  C121 (ACSPHAC121)
   3 Hydroxydodecanoic 5 en acid + ATP + Coenzyme A → (R)-Hydroxydodecanoyl-5-en-CoA + AMP + Diphosphate  (cytosol)
   Genes: WP_079229257.1 or WP_079229258.1 or WP_079229722.1

24. R  Hydroxyacyl CoANADP oxidoreductase (RHACOAR121d6)
   3 oxo 6Z dodedecenyl CoA + H+ + Nicotinamide adenine dinucleotide phosphate - reduced ⇌ 3 hydroxy 6Z dodedecenyl CoA + Nicotinamide adenine dinucleotide phosphate  (cytosol)
   Genes: WP_027919443.1

25. 3 hydroxyacyl Coa dehydratase   R  3 hydroxy  6Z  dodedecenyl CoA (RECOAH25)
   3 hydroxy 6Z dodedecenyl CoA ⇌ Trans cis dodedec 2 6 dienoyl CoA + H2O  (cytosol)
   Genes: WP_079226399.1

26. R hydroxy acyl CoA thioesterase  C121d6 (RHACOAE121d6)
   3 hydroxy 6Z dodedecenyl CoA + H2O → 3 Hydroxydodecanoic 6 en acid + Coenzyme A + H+  (cytosol)
   Genes: WP_027917732.1

27. R 3 Hydroxyacid Acyl CoA Synthetase  C121d6 (ACSPHAC121d6)
   3 Hydroxydodecanoic 6 en acid + ATP + Coenzyme A → 3 hydroxy 6Z dodedecenyl CoA + AMP + Diphosphate  (cytosol)
   Genes: WP_079229257.1 or WP_079229258.1 or WP_079229722.1

28. R  Hydroxyacyl CoANADP oxidoreductase (RHACOAR141d5)
   3 oxo 5Z tetradecenyl CoA + H+ + Nicotinamide adenine dinucleotide phosphate - reduced ⇌ 3 hydroxy 5Z tetradecenyl CoA + Nicotinamide adenine dinucleotide phosphate  (cytosol)
   Genes: WP_027919443.1

29. 3 hydroxyacyl Coa dehydratase   3R  3 hydroxy  5Z  tetradecenyl CoA (RECOAH23)
   3 hydroxy 5Z tetradecenyl CoA ⇌ H2O + Trans cis tetradeca 2 5 dienoyl CoA  (cytosol)
   Genes: WP_079226399.1

30. R hydroxy acyl CoA thioesterase  C141 (RHACOAE141d5)
   3 hydroxy 5Z tetradecenyl CoA + H2O → 3 hydroxy 5Z tetradecenic acid + Coenzyme A + H+  (cytosol)
   Genes: WP_027917732.1

31. R 3 Hydroxyacid Acyl CoA Synthetase  C141 (ACSPHAC141d5)
   3 hydroxy 5Z tetradecenic acid + ATP + Coenzyme A → 3 hydroxy 5Z tetradecenyl CoA + AMP + Diphosphate  (cytosol)
   Genes: WP_079229257.1 or WP_079229258.1 or WP_079229722.1

32. R  Hydroxyacyl CoANADP oxidoreductase (RHACOAR141d7)
   3 oxo 7Z tetradecenyl CoA + H+ + Nicotinamide adenine dinucleotide phosphate - reduced ⇌ (R)-3-hydroxy-cis-myristol-7-eoyl-CoA + Nicotinamide adenine dinucleotide phosphate  (cytosol)
   Genes: WP_027919443.1

33. 3 hydroxyacyl Coa dehydratase   3R  3 hydroxy  7Z  tetradecenyl CoA (RECOAH21)
   (R)-3-hydroxy-cis-myristol-7-eoyl-CoA ⇌ H2O + Trans cis tetradeca 2 7 dienoyl CoA  (cytosol)
   Genes: WP_079226399.1

34. R hydroxy acyl CoA thioesterase  C141 (RHACOAE141)
   (R)-3-hydroxy-cis-myristol-7-eoyl-CoA + H2O → 3 hydroxy cis myristol 7 en + Coenzyme A + H+  (cytosol)
   Genes: WP_027917732.1

35. R 3 Hydroxyacid Acyl CoA Synthetase  C141 (ACSPHAC141)
   3 hydroxy cis myristol 7 en + ATP + Coenzyme A → (R)-3-hydroxy-cis-myristol-7-eoyl-CoA + AMP + Diphosphate  (cytosol)
   Genes: WP_079229257.1 or WP_079229258.1 or WP_079229722.1

36. R  Hydroxyacyl CoANADP oxidoreductase (RHACOAR142)
   3 oxo 5Z 8Z tetradec dienyl CoA + H+ + Nicotinamide adenine dinucleotide phosphate - reduced ⇌ 3 hydroxy 5Z 8Z tetradecedienyl CoA + Nicotinamide adenine dinucleotide phosphate  (cytosol)
   Genes: WP_027919443.1

37. 3 hydroxyacyl Coa dehydratase   3R  3 hydroxy 5Z 8Z  tetradecedienyl CoA (RECOAH24)
   3 hydroxy 5Z 8Z tetradecedienyl CoA ⇌ H2O + Trans cis cis tetradec 2 5 8 trienoyl CoA  (cytosol)
   Genes: WP_079226399.1

38. R hydroxy acyl CoA thioesterase  C142 (RHACOAE142)
   3 hydroxy 5Z 8Z tetradecedienyl CoA + H2O → 3 hydroxy 5Z 8Z tetradecedienic acid + Coenzyme A + H+  (cytosol)
   Genes: WP_027917732.1

39. R 3 Hydroxyacid Acyl CoA Synthetase  C142 (ACSPHAC142)
   3 hydroxy 5Z 8Z tetradecedienic acid + ATP + Coenzyme A → 3 hydroxy 5Z 8Z tetradecedienyl CoA + AMP + Diphosphate  (cytosol)
   Genes: WP_079229257.1 or WP_079229258.1 or WP_079229722.1

40. 3R  3 Hydroxyacyl CoANADP oxidoreductase (RHACOAR60), EC 1.1.1.36
   3-Oxohexanoyl-CoA + H+ + Nicotinamide adenine dinucleotide phosphate - reduced ⇌ (R)-Hydroxyhexanoyl-CoA + Nicotinamide adenine dinucleotide phosphate  (cytosol)
   Genes: WP_027919443.1
   MetaNetX MNXR104023

41. 3 hydroxyacyl Coa dehydratase   3R  3 hydroxyhexanoyl CoA (RECOAH2)
   (R)-Hydroxyhexanoyl-CoA ⇌ H2O + Trans-Hex-2-enoyl-CoA  (cytosol)
   Genes: WP_027918696.1 or WP_079226399.1

42. R hydroxy acyl CoA thioesterase  C60 (RHACOAE60)
   (R)-Hydroxyhexanoyl-CoA + H2O → 3 hydroxyhexanoic acid + Coenzyme A + H+  (cytosol)
   Genes: WP_027917732.1

43. R 3 Hydroxyacid Acyl CoA Synthetase  C60 (ACSPHAC60)
   3 hydroxyhexanoic acid + ATP + Coenzyme A → (R)-Hydroxyhexanoyl-CoA + AMP + Diphosphate  (cytosol)
   Genes: WP_079229257.1 or WP_079229258.1 or WP_079229722.1

44. 3R  3 Hydroxyacyl CoANADP oxidoreductase (RHACOAR70)
   3 oxoheptanoyl CoA + H+ + Nicotinamide adenine dinucleotide phosphate - reduced ⇌ 3 Hydroxyheptanoyl CoA + Nicotinamide adenine dinucleotide phosphate  (cytosol)
   Genes: WP_027919443.1

45. 3 hydroxyacyl Coa dehydratase   3R  3 hydroxyheptanoyl CoA (RECOAH9)
   3 Hydroxyheptanoyl CoA ⇌ H2O + Hep 2 enoyl CoA  (cytosol)
   Genes: WP_027918696.1 or WP_079226399.1

46. R hydroxy acyl CoA thioesterase  C70 (RHACOAE70)
   3 Hydroxyheptanoyl CoA + H2O → 3 hydroxyheptanoic acid + Coenzyme A + H+  (cytosol)
   Genes: WP_027917732.1

47. R 3 Hydroxyacid Acyl CoA Synthetase  C70 (ACSPHAC70)
   3 hydroxyheptanoic acid + ATP + Coenzyme A → 3 Hydroxyheptanoyl CoA + AMP + Diphosphate  (cytosol)
   Genes: WP_079229257.1 or WP_079229258.1 or WP_079229722.1

48. 3R  3 Hydroxyacyl CoANADP oxidoreductase (RHACOAR80), EC 1.1.1.36
   3-Oxooctanoyl-CoA + H+ + Nicotinamide adenine dinucleotide phosphate - reduced ⇌ (R)-Hydroxyoctanoyl-CoA + Nicotinamide adenine dinucleotide phosphate  (cytosol)
   Genes: WP_027919443.1
   MetaNetX MNXR104024

49. 3 hydroxyacyl Coa dehydratase   3R  3 hydroxyoctanoyl CoA (RECOAH3)
   (R)-Hydroxyoctanoyl-CoA ⇌ H2O + Trans-Oct-2-enoyl-CoA  (cytosol)
   Genes: WP_027918696.1 or WP_079226399.1

50. R hydroxy acyl CoA thioesterase  C80 (RHACOAE80)
   (R)-Hydroxyoctanoyl-CoA + H2O → 3 hydroxyoctanoic acid + Coenzyme A + H+  (cytosol)
   Genes: WP_027917732.1

51. R 3 Hydroxyacid Acyl CoA Synthetase  C80 (ACSPHAC80)
   3 hydroxyoctanoic acid + ATP + Coenzyme A → (R)-Hydroxyoctanoyl-CoA + AMP + Diphosphate  (cytosol)
   Genes: WP_079229257.1 or WP_079229258.1 or WP_079229722.1

52. 3R  3 Hydroxyacyl CoANADP oxidoreductase (RHACOAR90)
   3 Oxononanoyl CoA + H+ + Nicotinamide adenine dinucleotide phosphate - reduced ⇌ 3 Hydroxynonanoyl CoA + Nicotinamide adenine dinucleotide phosphate  (cytosol)
   Genes: WP_027919443.1

53. 3 hydroxyacyl Coa dehydratase   3R  3 hydroxynonanoyl CoA (RECOAH10)
   3 Hydroxynonanoyl CoA ⇌ H2O + Nona 2 enoyl CoA  (cytosol)
   Genes: WP_027918696.1 or WP_079226399.1

54. R hydroxy acyl CoA thioesterase  C90 (RHACOAE90)
   3 Hydroxynonanoyl CoA + H2O → 3 hydroxynonanoic acid + Coenzyme A + H+  (cytosol)
   Genes: WP_027917732.1

55. R 3 Hydroxyacid Acyl CoA Synthetase  C90 (ACSPHAC90)
   3 hydroxynonanoic acid + ATP + Coenzyme A → 3 Hydroxynonanoyl CoA + AMP + Diphosphate  (cytosol)
   Genes: WP_079229257.1 or WP_079229258.1 or WP_079229722.1

56. R  Hydroxyacyl CoANADP oxidoreductase (RHACOARP100)
   3 Oxophenyldecanoyl CoA + H+ + Nicotinamide adenine dinucleotide phosphate - reduced ⇌ 3 Hydroxyphenyldecanoyl CoA + Nicotinamide adenine dinucleotide phosphate  (cytosol)
   Genes: WP_027919443.1

57. 3 hydroxyacyl Coa dehydratase   3R  3 hydroxyphenyldecanoyl CoA (RECOAH11)
   3 Hydroxyphenyldecanoyl CoA ⇌ H2O + Phenyl deca 2 enoyl CoA  (cytosol)
   Genes: WP_079226399.1

58. R hydroxy phenyl acyl CoA thioesterase  Phenyl C100 (RHACOAEP100)
   3 Hydroxyphenyldecanoyl CoA + H2O → 3 Hydroxy 10 phenyldecanoic acid + Coenzyme A + H+  (cytosol)
   Genes: WP_027917732.1

59. R 3 Hydroxyacid Acyl CoA Synthetase  Phenyl C100 (ACSPHACP100)
   3 Hydroxy 10 phenyldecanoic acid + ATP + Coenzyme A → 3 Hydroxyphenyldecanoyl CoA + AMP + Diphosphate  (cytosol)
   Genes: WP_079229257.1 or WP_079229258.1

60. R  Hydroxyacyl CoANADP oxidoreductase (RHACOARP40)
   3 Oxophenylbutanoyl CoA + H+ + Nicotinamide adenine dinucleotide phosphate - reduced ⇌ 3 Hydroxyphenylbutanoyl CoA + Nicotinamide adenine dinucleotide phosphate  (cytosol)
   Genes: WP_027919443.1

61. 3 hydroxyacyl Coa dehydratase   3R  3 hydroxyphenylbutanoyl CoA (RECOAH17)
   3 Hydroxyphenylbutanoyl CoA ⇌ H2O + 4 Phenyl but 2 enoyl CoA  (cytosol)
   Genes: WP_079226399.1

62. R hydroxy phenyl acyl CoA thioesterase  Phenyl C40 (RHACOAEP40)
   3 Hydroxyphenylbutanoyl CoA + H2O → 3 Hydroxyphenylbutanoic acid + Coenzyme A + H+  (cytosol)
   Genes: WP_027917732.1

63. R 3 Hydroxyacid Acyl CoA Synthetase  Phenyl C40 (ACSPHACP40)
   3 Hydroxyphenylbutanoic acid + ATP + Coenzyme A → 3 Hydroxyphenylbutanoyl CoA + AMP + Diphosphate  (cytosol)
   Genes: WP_079229257.1 or WP_079229258.1

64. R  Hydroxyacyl CoANADP oxidoreductase (RHACOARP50)
   3 Oxophenylpentanoyl CoA + H+ + Nicotinamide adenine dinucleotide phosphate - reduced ⇌ 3 Hydroxyphenylpentanoyl CoA + Nicotinamide adenine dinucleotide phosphate  (cytosol)
   Genes: WP_027919443.1

65. 3 hydroxyacyl Coa dehydratase   3R  3 hydroxyphenylpentanoyl CoA (RECOAH16)
   3 Hydroxyphenylpentanoyl CoA ⇌ H2O + Phenyl pent 2 enoyl CoA  (cytosol)
   Genes: WP_027918696.1 or WP_079226399.1

66. R hydroxy phenyl acyl CoA thioesterase  Phenyl C50 (RHACOAEP50)
   3 Hydroxyphenylpentanoyl CoA + H2O → 3 Hydroxy 5 phenylpentanoic acic + Coenzyme A + H+  (cytosol)
   Genes: WP_027917732.1

67. R 3 Hydroxyacid Acyl CoA Synthetase  Phenyl C50 (ACSPHACP50)
   3 Hydroxy 5 phenylpentanoic acic + ATP + Coenzyme A → 3 Hydroxyphenylpentanoyl CoA + AMP + Diphosphate  (cytosol)
   Genes: WP_079229257.1 or WP_079229258.1

68. R  Hydroxyacyl CoANADP oxidoreductase (RHACOARP60)
   3 Oxophenylhexanoyl CoA + H+ + Nicotinamide adenine dinucleotide phosphate - reduced ⇌ 3 Hydroxyphenylhexanoyl CoA + Nicotinamide adenine dinucleotide phosphate  (cytosol)
   Genes: WP_027919443.1

69. 3 hydroxyacyl Coa dehydratase   3R  3 hydroxyphenylhexanoyl CoA (RECOAH15)
   3 Hydroxyphenylhexanoyl CoA ⇌ H2O + Phenyl hexa 2 enoyl CoA  (cytosol)
   Genes: WP_027918696.1 or WP_079226399.1

70. R hydroxy phenyl acyl CoA thioesterase  Phenyl C60 (RHACOAEP60)
   3 Hydroxyphenylhexanoyl CoA + H2O → 3 Hydroxy 6 phenylhexanoic acid + Coenzyme A + H+  (cytosol)
   Genes: WP_027917732.1

71. R 3 Hydroxyacid Acyl CoA Synthetase  Phenyl C60 (ACSPHACP60)
   3 Hydroxy 6 phenylhexanoic acid + ATP + Coenzyme A → 3 Hydroxyphenylhexanoyl CoA + AMP + Diphosphate  (cytosol)
   Genes: WP_079229257.1 or WP_079229258.1

72. R  Hydroxyacyl CoANADP oxidoreductase (RHACOARP70)
   3 Oxophenylheptanoyl CoA + H+ + Nicotinamide adenine dinucleotide phosphate - reduced ⇌ 3 Hydroxyphenylheptanoyl CoA + Nicotinamide adenine dinucleotide phosphate  (cytosol)
   Genes: WP_027919443.1

73. 3 hydroxyacyl Coa dehydratase   3R  3 hydroxyphenylheptanoyl CoA (RECOAH14)
   3 Hydroxyphenylheptanoyl CoA ⇌ H2O + Phenyl hepta 2 enoyl CoA  (cytosol)
   Genes: WP_027918696.1 or WP_079226399.1

74. R hydroxy phenyl acyl CoA thioesterase  Phenyl C70 (RHACOAEP70)
   3 Hydroxyphenylheptanoyl CoA + H2O → 3 Hydroxy 7 phenylheptanoic acid + Coenzyme A + H+  (cytosol)
   Genes: WP_027917732.1

75. R 3 Hydroxyacid Acyl CoA Synthetase  Phenyl C70 (ACSPHACP70)
   3 Hydroxy 7 phenylheptanoic acid + ATP + Coenzyme A → 3 Hydroxyphenylheptanoyl CoA + AMP + Diphosphate  (cytosol)
   Genes: WP_079229257.1 or WP_079229258.1

76. R  Hydroxyacyl CoANADP oxidoreductase (RHACOARP80)
   3 Oxophenyloctanoyl CoA + H+ + Nicotinamide adenine dinucleotide phosphate - reduced ⇌ 3 Hydroxyphenyloctanoyl CoA + Nicotinamide adenine dinucleotide phosphate  (cytosol)
   Genes: WP_027919443.1

77. 3 hydroxyacyl Coa dehydratase   3R  3 hydroxyphenyloctanoyl CoA (RECOAH13)
   3 Hydroxyphenyloctanoyl CoA ⇌ H2O + Phenyl octa 2 enoyl CoA  (cytosol)
   Genes: WP_027918696.1 or WP_079226399.1

78. R hydroxy phenyl acyl CoA thioesterase  Phenyl C80 (RHACOAEP80)
   3 Hydroxyphenyloctanoyl CoA + H2O → 3 Hydroxy 8 phenyloctanoic acid + Coenzyme A + H+  (cytosol)
   Genes: WP_027917732.1

79. R 3 Hydroxyacid Acyl CoA Synthetase  Phenyl C80 (ACSPHACP80)
   3 Hydroxy 8 phenyloctanoic acid + ATP + Coenzyme A → 3 Hydroxyphenyloctanoyl CoA + AMP + Diphosphate  (cytosol)
   Genes: WP_079229257.1 or WP_079229258.1

80. R  Hydroxyacyl CoANADP oxidoreductase (RHACOARP90)
   3 Oxophenylnonanoyl CoA + H+ + Nicotinamide adenine dinucleotide phosphate - reduced ⇌ 3 Hydroxyphenylnonanoyl CoA + Nicotinamide adenine dinucleotide phosphate  (cytosol)
   Genes: WP_027919443.1

81. 3 hydroxyacyl Coa dehydratase   3R  3 hydroxyphenylnonanoyl CoA (RECOAH12)
   3 Hydroxyphenylnonanoyl CoA ⇌ H2O + Phenyl nona 2 enoyl CoA  (cytosol)
   Genes: WP_027918696.1 or WP_079226399.1

82. R hydroxy phenyl acyl CoA thioesterase  Phenyl C90 (RHACOAEP90)
   3 Hydroxyphenylnonanoyl CoA + H2O → 3 Hydroxy 9 phenylnonanoic acid + Coenzyme A + H+  (cytosol)
   Genes: WP_027917732.1

83. R 3 Hydroxyacid Acyl CoA Synthetase  Phenyl C90 (ACSPHACP90)
   3 Hydroxy 9 phenylnonanoic acid + ATP + Coenzyme A → 3 Hydroxyphenylnonanoyl CoA + AMP + Diphosphate  (cytosol)
   Genes: WP_079229257.1 or WP_079229258.1

84. R  Hydroxyacyl CoANADP oxidoreductase (RHACOART60)
   3 Oxo 6 acetylthiohexanoyl CoA + H+ + Nicotinamide adenine dinucleotide phosphate - reduced ⇌ 3 Hydroxy 6 acetylthiohexanoyl CoA + Nicotinamide adenine dinucleotide phosphate  (cytosol)
   Genes: WP_027919443.1

85. 3 hydroxyacyl Coa dehydratase   3R  3 hydroxy 6 acetylthiohexanoyl CoA (RECOAH19)
   3 Hydroxy 6 acetylthiohexanoyl CoA ⇌ 6 acetylthiohex 2 enoyl CoA + H2O  (cytosol)
   Genes: WP_027918696.1 or WP_079226399.1

86. R hydroxy acetylthio acyl CoA thioesterase  Acetylthio C60 (RHACOAET60)
   3 Hydroxy 6 acetylthiohexanoyl CoA + H2O → 3 Hydroxy 6acetylthiohexanoic acid + Coenzyme A + H+  (cytosol)
   Genes: WP_027917732.1

87. R 3 Hydroxyacid Acyl CoA Synthetase  Acetylthio C60 (ACSPHACT60)
   3 Hydroxy 6acetylthiohexanoic acid + ATP + Coenzyme A → 3 Hydroxy 6 acetylthiohexanoyl CoA + AMP + Diphosphate  (cytosol)
   Genes: WP_079229257.1 or WP_079229258.1

88. R 3 Hydroxyacid Acyl CoA Synthetase  C160 (ACSPHAC160)
   3 Hydroxyhexadecanoic acid + ATP + Coenzyme A → 3 Hydroxyhexadecanoyl CoA + AMP + Diphosphate  (cytosol)
   Genes: WP_079229257.1 or WP_079229258.1 or WP_079229722.1

89. 3 hydroxyacyl Coa dehydratase   3R  3 hydroxyhexadecanoyl CoA (RECOAH7)
   3 Hydroxyhexadecanoyl CoA ⇌ H2O + Trans-Hexadec-2-enoyl-CoA  (cytosol)
   Genes: WP_079226399.1

90. R hydroxy acyl CoA thioesterase  C160 (RHACOAE160)
   3 Hydroxyhexadecanoyl CoA + H2O → 3 Hydroxyhexadecanoic acid + Coenzyme A + H+  (cytosol)
   Genes: WP_027917732.1

91. R 3 Hydroxyacid Acyl CoA Synthetase  C50 (ACSPHAC50)
   3 Hydroxypentanoic acid + ATP + Coenzyme A → 3 Hydroxpypentoyl CoA + AMP + Diphosphate  (cytosol)
   Genes: WP_079229257.1 or WP_079229258.1 or WP_079229722.1

92. 3 hydroxyacyl Coa dehydratase   3R  3 hydroxypentanoyl CoA (RECOAH8)
   3 Hydroxpypentoyl CoA ⇌ H2O + Pent-2-enoyl-CoA  (cytosol)
   Genes: WP_027918696.1 or WP_079226399.1

93. R hydroxy acyl CoA thioesterase  C50 (RHACOAE50)
   3 Hydroxpypentoyl CoA + H2O → 3 Hydroxypentanoic acid + Coenzyme A + H+  (cytosol)
   Genes: WP_027917732.1

94. R 3 Hydroxyacid Acyl CoA Synthetase  Acetylthio C40 (ACSPHACT40)
   3 Hydroxy 4 acetylthiobutanoic acid + ATP + Coenzyme A → 3 Hydroxy 4 acetylthiobutanyl CoA + AMP + Diphosphate  (cytosol)
   Genes: WP_079229257.1 or WP_079229258.1

95. 3 hydroxyacyl Coa dehydratase   3R  3 hydroxy 4 acetylthiobutanoyl CoA (RECOAH20)
   3 Hydroxy 4 acetylthiobutanyl CoA ⇌ 4 acetylthiobut 2 enoyl CoA + H2O  (cytosol)
   Genes: WP_079226399.1

96. R hydroxy acetylthio acyl CoA thioesterase  Acetylthio C40 (RHACOAET40)
   3 Hydroxy 4 acetylthiobutanyl CoA + H2O → 3 Hydroxy 4 acetylthiobutanoic acid + Coenzyme A + H+  (cytosol)
   Genes: WP_027917732.1